Organism: Bos taurus
Category: Metabolite Pathway / Metabolic
Propagated by homology from SMP0024502

Reactions among these elements
1. Dihydroxyacetone phosphate + NADH => Glycerol 3-phosphate + NAD; catalysed by Glycerol-3-phosphate dehydrogenase [NAD(+)], cytoplasmic (GPD1)
2. γ-Linolenoyl-CoA + Glycerol 3-phosphate => Coenzyme A + LysoPA(18:3(6Z,9Z,12Z)/0:0); catalysed by Glycerol-3-phosphate acyltransferase (GNPAT)
3. LysoPA(18:3(6Z,9Z,12Z)/0:0) + Myristoleoyl-CoA => Coenzyme A + PA(18:3(6Z,9Z,12Z)/14:1(9Z)); catalysed by 1-Acyl-sn-glycerol-3-phosphate acyltransferase
4. PA(18:3(6Z,9Z,12Z)/14:1(9Z)) + Water => DG(18:3(6Z,9Z,12Z)/14:1(9Z)/0:0) + Phosphate; catalysed by Phosphatidate phosphatase
5. DG(18:3(6Z,9Z,12Z)/14:1(9Z)/0:0) + Arachidonyl-CoA => TG(18:3(6Z,9Z,12Z)/14:1(9Z)/20:4(5Z,8Z,11Z,14Z)) + Coenzyme A; catalysed by Diacylglycerol O-acyltransferase

Proteins
Glycerol-3-phosphate dehydrogenase [NAD(+)], cytoplasmic (GPD1, Q5EA88)

Metabolites
Arachidonyl-CoA; Coenzyme A; DG(18:3(6Z,9Z,12Z)/14:1(9Z)/0:0); Dihydroxyacetone phosphate; Glycerol 3-phosphate; Hydrogen Ion; LysoPA(18:3(6Z,9Z,12Z)/0:0); Myristoleoyl-CoA; NAD; NADH; PA(18:3(6Z,9Z,12Z)/14:1(9Z)); Phosphate; TG(18:3(6Z,9Z,12Z)/14:1(9Z)/20:4(5Z,8Z,11Z,14Z)); Water; γ-Linolenoyl-CoA

Summary
A triglyceride (TG, triacylglycerol, TAG, or triacylglyceride) is an ester derived from glycerol and three fatty acids. Triglycerides are the main constituents of body fat in humans and other animals, as well as vegetable fat. They are also present in the blood to enable the bidirectional transference of adipose fat and blood glucose from the liver, and are a major component of human skin oils. (Wikipedia) De novo biosynthesis of triglycerides is also known as the phosphatidic acid pathway, and it is mainly associated with the liver and adipose tissue. All membrane-localized enzymes are coloured dark green in the image. First, dihydroxyacetone phosphate (or glycerone phosphate) from glycolysis is used by the cytosolic enzyme glycerol-3-phosphate dehydrogenase [NAD(+)] to synthesize sn-glycerol 3-phosphate. Second, the mitochondrial outer membrane enzyme glycerol-3-phosphate acyltransferase esterifies an acyl-group to the sn-1 position of sn-glycerol 3-phosphate to form 1-acyl-sn-glycerol 3-phosphate (lysophosphatidic acid or LPA). The next three steps are localized to the endoplasmic reticulum membrane. The enzyme 1-acyl-sn-glycerol-3-phosphate acyltransferase converts LPA into phosphatidic acid (1,2-diacyl-sn-glycerol 3-phosphate) by esterifying an acyl-group to the sn-2 position of the glycerol backbone. Next, magnesium-dependent phosphatidate phosphatase catalyzes the conversion of phosphatidic acid into diacylglycerol. Last, the enzyme diacylglycerol O-acyltransferase synthesizes triacylglycerol from diacylglycerol and a fatty acyl-CoA.

References
PMID 16305752, PMID 16276094, PMID 11860120, PMID 19393038, PMID 11827942, PMID 12077321

Pathway: De Novo Triacylglycerol Biosynthesis TG(18:3(6Z,9Z,12Z)/14:1(9Z)/20:4(5Z,8Z,11Z,14Z)) (SMP0156889)